Male whole body metabolic reconstruction, Harvetta. (Digital-Metabolic-Twin-Centre/gpuGEM): Starch and sucrose metabolism (part 2 of 3)
Organism: Homo sapiens
312 reactions and 29 genes.

135. "Alpha, Alpha-Trehalase" (CD4Tcells_TREH), EC 3.2.1.28
   Water + Trehalose → 2 D-Glucose  (cytosol)
   Genes: PGGHG or TREH
   KEGG R06103; MetaNetX MNXR95163

136. "Alpha, Alpha-Trehalase" (Nkcells_TREH), EC 3.2.1.28
   Water + Trehalose → 2 D-Glucose  (cytosol)
   Genes: PGGHG or TREH
   KEGG R06103; MetaNetX MNXR95163

137. Alpha-Glucosidase (Nkcells_MALT), EC 3.2.1.20
   Water + D-Maltose → 2 D-Glucose  (cytosol)
   Genes: MGAM
   KEGG R00028; MetaNetX MNXR101350

138. Alpha-Glucosidase (Monocyte_MALT), EC 3.2.1.20
   Water + D-Maltose → 2 D-Glucose  (cytosol)
   Genes: MGAM
   KEGG R00028; MetaNetX MNXR101350

139. UDPglucose 6-Dehydrogenase (RBC_UDPGD), EC 1.1.1.22
   Water + 2 NAD + Uridine diphosphate glucose → 3 Hydrogen Ion + 2 NADH + Uridine diphosphate glucuronic acid  (cytosol)
   Genes: UGDH
   KEGG R00286; MetaNetX MNXR105063

140. UDPglucose 6-Dehydrogenase (Muscle_UDPGD), EC 1.1.1.22
   Water + 2 NAD + Uridine diphosphate glucose → 3 Hydrogen Ion + 2 NADH + Uridine diphosphate glucuronic acid  (cytosol)
   Genes: UGDH
   KEGG R00286; MetaNetX MNXR105063

141. Alpha-Amylase (Stomach_RE0958E)
   Water + Maltodecaose ⇌ D-Glucose + Maltononaose  (extracellular space)
   Genes: AMY1A or AMY1B or AMY1C or AMY2A or AMY1A or AMY1B or AMY1C or AMY2A or AMY2B or LYZL1
   MetaNetX MNXR103497

142. Alpha-Amylase (Ovary_RE0915C)
   Water + Maltotetraose ⇌ D-Fructose + Maltotriose  (cytosol)
   MetaNetX MNXR103479

143. Maltodextrin Glucosidase (Maltotriose) (Ovary_MLTG1), EC 3.2.1.20
   Water + Maltotriose → D-Glucose + D-Maltose  (cytosol)
   Genes: GANC
   MetaNetX MNXR101619

144. Alpha-Glucosidase (Ovary_MALT), EC 3.2.1.20
   Water + D-Maltose → 2 D-Glucose  (cytosol)
   Genes: MGAM
   KEGG R00028; MetaNetX MNXR101350

145. "Alpha-Glucosidase, Extracellular" (Uterus_MALTe), EC 3.2.1.20
   Water + D-Maltose → 2 D-Glucose  (extracellular space)
   Genes: MGAM
   KEGG R00028; MetaNetX MNXR101350

146. Alpha-Amylase (Uterus_RE0915C)
   Water + Maltotetraose ⇌ D-Fructose + Maltotriose  (cytosol)
   MetaNetX MNXR103479

147. Maltodextrin Glucosidase (Maltotriose) (Uterus_MLTG1), EC 3.2.1.20
   Water + Maltotriose → D-Glucose + D-Maltose  (cytosol)
   Genes: GANC
   MetaNetX MNXR101619

148. Alpha-Glucosidase (Uterus_MALT), EC 3.2.1.20
   Water + D-Maltose → 2 D-Glucose  (cytosol)
   Genes: MGAM
   KEGG R00028; MetaNetX MNXR101350

149. Alpha-Amylase (Breast_RE0958E)
   Water + Maltodecaose ⇌ D-Glucose + Maltononaose  (extracellular space)
   Genes: AMY1A or AMY1B or AMY1C or AMY2A or AMY1A or AMY1B or AMY1C or AMY2A or AMY2B or LYZL1
   MetaNetX MNXR103497

150. Alpha-Amylase (CD4Tcells_RE0958E)
   Water + Maltodecaose ⇌ D-Glucose + Maltononaose  (extracellular space)
   Genes: AMY1A or AMY1B or AMY1C or AMY2A or AMY1A or AMY1B or AMY1C or AMY2A or AMY2B or LYZL1
   MetaNetX MNXR103497

151. Glycogenin Self-Glucosylation (Colon_GGNG)
   Tyr-194 Of Apo-Glycogenin Protein (Primer For Glycogen Synthesis) + 8 Uridine diphosphate glucose → 8 Hydrogen Ion + 8 Uridine 5'-diphosphate + "Primed Glycogenin (Glycogenin-8[1,4-Glc])"  (cytosol)
   Genes: (GYG2 and GYS2) or (GYS2 and GYG1) or (GYS1 and GYG1) or (GYG2 and GYS1)
   MetaNetX MNXR100128

152. Glycogen Synthase (Ggn -> Glygn1) (Colon_GLGNS1)
   3 Uridine diphosphate glucose + "Primed Glycogenin (Glycogenin-8[1,4-Glc])" → 3 Hydrogen Ion + 3 Uridine 5'-diphosphate + "Glycogen, Structure 1 (Glycogenin-11[1,4-Glc])"  (cytosol)
   Genes: (GYG2 and GYS1) or (GYS2 and GYG1) or (GYS1 and GYG1) or (GYG2 and GYS2)
   MetaNetX MNXR100244

153. "1, 4-Alpha-Glucan Branching Enzyme (Glygn1 -> Glygn2)" (Colon_GLBRAN)
   "Glycogen, Structure 1 (Glycogenin-11[1,4-Glc])" → "Glycogen, Structure 2 (Glycogenin-1,6-{7[1,4-Glc], 4[1,4-Glc]})"  (cytosol)
   Genes: GBE1
   MetaNetX MNXR100154

154. Glycogen Phosphorylase (Glygn2 -> Dxtrn) (Colon_GLPASE1)
   3 Phosphate + "Glycogen, Structure 2 (Glycogenin-1,6-{7[1,4-Glc], 4[1,4-Glc]})" → 3 Glucose 1-phosphate + "Phosphorylase-Limit Dextrin (Glycogenin-1,6{4[1,4-Glc], 4[1,4-Glc]})"  (cytosol)
   Genes: PYGB or PYGM or PYGL
   MetaNetX MNXR100265

155. Glycogen Debranching Enzyme (Colon_GLDBRAN)
   Water + "Phosphorylase-Limit Dextrin (Glycogenin-1,6{4[1,4-Glc], 4[1,4-Glc]})" → D-Glucose + "Glycogen, Structure 3 (Glycogenin-7[1,4-Glc])"  (cytosol)
   Genes: AGL or AGL or AGL or AGL or AGL or AGL
   MetaNetX MNXR100242

156. Glycogen Phosphorylase (Amyls -> Glc-D) (Colon_GLPASE2)
   7 Water + "Glycogen, Structure 3 (Glycogenin-7[1,4-Glc])" → 7 D-Glucose + Tyr-194 Of Apo-Glycogenin Protein (Primer For Glycogen Synthesis)  (cytosol)
   Genes: PYGB or PYGL or PYGM
   MetaNetX MNXR100266

157. Glycogenin Self-Glucosylation (Liver_GGNG)
   Tyr-194 Of Apo-Glycogenin Protein (Primer For Glycogen Synthesis) + 8 Uridine diphosphate glucose → 8 Hydrogen Ion + 8 Uridine 5'-diphosphate + "Primed Glycogenin (Glycogenin-8[1,4-Glc])"  (cytosol)
   Genes: (GYG2 and GYS2) or (GYS2 and GYG1) or (GYS1 and GYG1) or (GYG2 and GYS1)
   MetaNetX MNXR100128

158. Glycogen Synthase (Ggn -> Glygn1) (Liver_GLGNS1)
   3 Uridine diphosphate glucose + "Primed Glycogenin (Glycogenin-8[1,4-Glc])" → 3 Hydrogen Ion + 3 Uridine 5'-diphosphate + "Glycogen, Structure 1 (Glycogenin-11[1,4-Glc])"  (cytosol)
   Genes: (GYG2 and GYS1) or (GYS2 and GYG1) or (GYS1 and GYG1) or (GYG2 and GYS2)
   MetaNetX MNXR100244

159. "1, 4-Alpha-Glucan Branching Enzyme (Glygn1 -> Glygn2)" (Liver_GLBRAN)
   "Glycogen, Structure 1 (Glycogenin-11[1,4-Glc])" → "Glycogen, Structure 2 (Glycogenin-1,6-{7[1,4-Glc], 4[1,4-Glc]})"  (cytosol)
   Genes: GBE1
   MetaNetX MNXR100154

160. Glycogen Phosphorylase (Glygn2 -> Dxtrn) (Liver_GLPASE1)
   3 Phosphate + "Glycogen, Structure 2 (Glycogenin-1,6-{7[1,4-Glc], 4[1,4-Glc]})" → 3 Glucose 1-phosphate + "Phosphorylase-Limit Dextrin (Glycogenin-1,6{4[1,4-Glc], 4[1,4-Glc]})"  (cytosol)
   Genes: PYGB or PYGM or PYGL
   MetaNetX MNXR100265

161. Glycogen Debranching Enzyme (Liver_GLDBRAN)
   Water + "Phosphorylase-Limit Dextrin (Glycogenin-1,6{4[1,4-Glc], 4[1,4-Glc]})" → D-Glucose + "Glycogen, Structure 3 (Glycogenin-7[1,4-Glc])"  (cytosol)
   Genes: AGL or AGL or AGL or AGL or AGL or AGL
   MetaNetX MNXR100242

162. Glycogen Phosphorylase (Amyls -> Glc-D) (Liver_GLPASE2)
   7 Water + "Glycogen, Structure 3 (Glycogenin-7[1,4-Glc])" → 7 D-Glucose + Tyr-194 Of Apo-Glycogenin Protein (Primer For Glycogen Synthesis)  (cytosol)
   Genes: PYGB or PYGL or PYGM
   MetaNetX MNXR100266

163. Glycogenin Self-Glucosylation (Gall_GGNG)
   Tyr-194 Of Apo-Glycogenin Protein (Primer For Glycogen Synthesis) + 8 Uridine diphosphate glucose → 8 Hydrogen Ion + 8 Uridine 5'-diphosphate + "Primed Glycogenin (Glycogenin-8[1,4-Glc])"  (cytosol)
   Genes: (GYG2 and GYS2) or (GYS2 and GYG1) or (GYS1 and GYG1) or (GYG2 and GYS1)
   MetaNetX MNXR100128

164. Glycogen Synthase (Ggn -> Glygn1) (Gall_GLGNS1)
   3 Uridine diphosphate glucose + "Primed Glycogenin (Glycogenin-8[1,4-Glc])" → 3 Hydrogen Ion + 3 Uridine 5'-diphosphate + "Glycogen, Structure 1 (Glycogenin-11[1,4-Glc])"  (cytosol)
   Genes: (GYG2 and GYS1) or (GYS2 and GYG1) or (GYS1 and GYG1) or (GYG2 and GYS2)
   MetaNetX MNXR100244

165. "1, 4-Alpha-Glucan Branching Enzyme (Glygn1 -> Glygn2)" (Gall_GLBRAN)
   "Glycogen, Structure 1 (Glycogenin-11[1,4-Glc])" → "Glycogen, Structure 2 (Glycogenin-1,6-{7[1,4-Glc], 4[1,4-Glc]})"  (cytosol)
   Genes: GBE1
   MetaNetX MNXR100154

166. Glycogen Phosphorylase (Glygn2 -> Dxtrn) (Gall_GLPASE1)
   3 Phosphate + "Glycogen, Structure 2 (Glycogenin-1,6-{7[1,4-Glc], 4[1,4-Glc]})" → 3 Glucose 1-phosphate + "Phosphorylase-Limit Dextrin (Glycogenin-1,6{4[1,4-Glc], 4[1,4-Glc]})"  (cytosol)
   Genes: PYGB or PYGM or PYGL
   MetaNetX MNXR100265

167. Glycogen Debranching Enzyme (Gall_GLDBRAN)
   Water + "Phosphorylase-Limit Dextrin (Glycogenin-1,6{4[1,4-Glc], 4[1,4-Glc]})" → D-Glucose + "Glycogen, Structure 3 (Glycogenin-7[1,4-Glc])"  (cytosol)
   Genes: AGL or AGL or AGL or AGL or AGL or AGL
   MetaNetX MNXR100242

168. Glycogen Phosphorylase (Amyls -> Glc-D) (Gall_GLPASE2)
   7 Water + "Glycogen, Structure 3 (Glycogenin-7[1,4-Glc])" → 7 D-Glucose + Tyr-194 Of Apo-Glycogenin Protein (Primer For Glycogen Synthesis)  (cytosol)
   Genes: PYGB or PYGL or PYGM
   MetaNetX MNXR100266

169. Glycogenin Self-Glucosylation (Pancreas_GGNG)
   Tyr-194 Of Apo-Glycogenin Protein (Primer For Glycogen Synthesis) + 8 Uridine diphosphate glucose → 8 Hydrogen Ion + 8 Uridine 5'-diphosphate + "Primed Glycogenin (Glycogenin-8[1,4-Glc])"  (cytosol)
   Genes: (GYG2 and GYS2) or (GYS2 and GYG1) or (GYS1 and GYG1) or (GYG2 and GYS1)
   MetaNetX MNXR100128

170. Glycogen Synthase (Ggn -> Glygn1) (Pancreas_GLGNS1)
   3 Uridine diphosphate glucose + "Primed Glycogenin (Glycogenin-8[1,4-Glc])" → 3 Hydrogen Ion + 3 Uridine 5'-diphosphate + "Glycogen, Structure 1 (Glycogenin-11[1,4-Glc])"  (cytosol)
   Genes: (GYG2 and GYS1) or (GYS2 and GYG1) or (GYS1 and GYG1) or (GYG2 and GYS2)
   MetaNetX MNXR100244

171. "1, 4-Alpha-Glucan Branching Enzyme (Glygn1 -> Glygn2)" (Pancreas_GLBRAN)
   "Glycogen, Structure 1 (Glycogenin-11[1,4-Glc])" → "Glycogen, Structure 2 (Glycogenin-1,6-{7[1,4-Glc], 4[1,4-Glc]})"  (cytosol)
   Genes: GBE1
   MetaNetX MNXR100154

172. Glycogen Phosphorylase (Glygn2 -> Dxtrn) (Pancreas_GLPASE1)
   3 Phosphate + "Glycogen, Structure 2 (Glycogenin-1,6-{7[1,4-Glc], 4[1,4-Glc]})" → 3 Glucose 1-phosphate + "Phosphorylase-Limit Dextrin (Glycogenin-1,6{4[1,4-Glc], 4[1,4-Glc]})"  (cytosol)
   Genes: PYGB or PYGM or PYGL
   MetaNetX MNXR100265

173. Glycogen Debranching Enzyme (Pancreas_GLDBRAN)
   Water + "Phosphorylase-Limit Dextrin (Glycogenin-1,6{4[1,4-Glc], 4[1,4-Glc]})" → D-Glucose + "Glycogen, Structure 3 (Glycogenin-7[1,4-Glc])"  (cytosol)
   Genes: AGL or AGL or AGL or AGL or AGL or AGL
   MetaNetX MNXR100242

174. Glycogen Phosphorylase (Amyls -> Glc-D) (Pancreas_GLPASE2)
   7 Water + "Glycogen, Structure 3 (Glycogenin-7[1,4-Glc])" → 7 D-Glucose + Tyr-194 Of Apo-Glycogenin Protein (Primer For Glycogen Synthesis)  (cytosol)
   Genes: PYGB or PYGL or PYGM
   MetaNetX MNXR100266

175. Glycogenin Self-Glucosylation (Kidney_GGNG)
   Tyr-194 Of Apo-Glycogenin Protein (Primer For Glycogen Synthesis) + 8 Uridine diphosphate glucose → 8 Hydrogen Ion + 8 Uridine 5'-diphosphate + "Primed Glycogenin (Glycogenin-8[1,4-Glc])"  (cytosol)
   Genes: (GYG2 and GYS2) or (GYS2 and GYG1) or (GYS1 and GYG1) or (GYG2 and GYS1)
   MetaNetX MNXR100128

176. Glycogen Synthase (Ggn -> Glygn1) (Kidney_GLGNS1)
   3 Uridine diphosphate glucose + "Primed Glycogenin (Glycogenin-8[1,4-Glc])" → 3 Hydrogen Ion + 3 Uridine 5'-diphosphate + "Glycogen, Structure 1 (Glycogenin-11[1,4-Glc])"  (cytosol)
   Genes: (GYG2 and GYS1) or (GYS2 and GYG1) or (GYS1 and GYG1) or (GYG2 and GYS2)
   MetaNetX MNXR100244

177. "1, 4-Alpha-Glucan Branching Enzyme (Glygn1 -> Glygn2)" (Kidney_GLBRAN)
   "Glycogen, Structure 1 (Glycogenin-11[1,4-Glc])" → "Glycogen, Structure 2 (Glycogenin-1,6-{7[1,4-Glc], 4[1,4-Glc]})"  (cytosol)
   Genes: GBE1
   MetaNetX MNXR100154

178. Glycogen Phosphorylase (Glygn2 -> Dxtrn) (Kidney_GLPASE1)
   3 Phosphate + "Glycogen, Structure 2 (Glycogenin-1,6-{7[1,4-Glc], 4[1,4-Glc]})" → 3 Glucose 1-phosphate + "Phosphorylase-Limit Dextrin (Glycogenin-1,6{4[1,4-Glc], 4[1,4-Glc]})"  (cytosol)
   Genes: PYGB or PYGM or PYGL
   MetaNetX MNXR100265

179. Glycogen Debranching Enzyme (Kidney_GLDBRAN)
   Water + "Phosphorylase-Limit Dextrin (Glycogenin-1,6{4[1,4-Glc], 4[1,4-Glc]})" → D-Glucose + "Glycogen, Structure 3 (Glycogenin-7[1,4-Glc])"  (cytosol)
   Genes: AGL or AGL or AGL or AGL or AGL or AGL
   MetaNetX MNXR100242

180. Glycogen Phosphorylase (Amyls -> Glc-D) (Kidney_GLPASE2)
   7 Water + "Glycogen, Structure 3 (Glycogenin-7[1,4-Glc])" → 7 D-Glucose + Tyr-194 Of Apo-Glycogenin Protein (Primer For Glycogen Synthesis)  (cytosol)
   Genes: PYGB or PYGL or PYGM
   MetaNetX MNXR100266

181. Glycogenin Self-Glucosylation (Brain_GGNG)
   Tyr-194 Of Apo-Glycogenin Protein (Primer For Glycogen Synthesis) + 8 Uridine diphosphate glucose → 8 Hydrogen Ion + 8 Uridine 5'-diphosphate + "Primed Glycogenin (Glycogenin-8[1,4-Glc])"  (cytosol)
   Genes: (GYG2 and GYS2) or (GYS2 and GYG1) or (GYS1 and GYG1) or (GYG2 and GYS1)
   MetaNetX MNXR100128

182. Glycogen Synthase (Ggn -> Glygn1) (Brain_GLGNS1)
   3 Uridine diphosphate glucose + "Primed Glycogenin (Glycogenin-8[1,4-Glc])" → 3 Hydrogen Ion + 3 Uridine 5'-diphosphate + "Glycogen, Structure 1 (Glycogenin-11[1,4-Glc])"  (cytosol)
   Genes: (GYG2 and GYS1) or (GYS2 and GYG1) or (GYS1 and GYG1) or (GYG2 and GYS2)
   MetaNetX MNXR100244

183. "1, 4-Alpha-Glucan Branching Enzyme (Glygn1 -> Glygn2)" (Brain_GLBRAN)
   "Glycogen, Structure 1 (Glycogenin-11[1,4-Glc])" → "Glycogen, Structure 2 (Glycogenin-1,6-{7[1,4-Glc], 4[1,4-Glc]})"  (cytosol)
   Genes: GBE1
   MetaNetX MNXR100154

184. Glycogen Phosphorylase (Glygn2 -> Dxtrn) (Brain_GLPASE1)
   3 Phosphate + "Glycogen, Structure 2 (Glycogenin-1,6-{7[1,4-Glc], 4[1,4-Glc]})" → 3 Glucose 1-phosphate + "Phosphorylase-Limit Dextrin (Glycogenin-1,6{4[1,4-Glc], 4[1,4-Glc]})"  (cytosol)
   Genes: PYGB or PYGM or PYGL
   MetaNetX MNXR100265

185. Glycogen Debranching Enzyme (Brain_GLDBRAN)
   Water + "Phosphorylase-Limit Dextrin (Glycogenin-1,6{4[1,4-Glc], 4[1,4-Glc]})" → D-Glucose + "Glycogen, Structure 3 (Glycogenin-7[1,4-Glc])"  (cytosol)
   Genes: AGL or AGL or AGL or AGL or AGL or AGL
   MetaNetX MNXR100242

186. Glycogen Phosphorylase (Amyls -> Glc-D) (Brain_GLPASE2)
   7 Water + "Glycogen, Structure 3 (Glycogenin-7[1,4-Glc])" → 7 D-Glucose + Tyr-194 Of Apo-Glycogenin Protein (Primer For Glycogen Synthesis)  (cytosol)
   Genes: PYGB or PYGL or PYGM
   MetaNetX MNXR100266

187. Glycogenin Self-Glucosylation (Muscle_GGNG)
   Tyr-194 Of Apo-Glycogenin Protein (Primer For Glycogen Synthesis) + 8 Uridine diphosphate glucose → 8 Hydrogen Ion + 8 Uridine 5'-diphosphate + "Primed Glycogenin (Glycogenin-8[1,4-Glc])"  (cytosol)
   Genes: (GYG2 and GYS2) or (GYS2 and GYG1) or (GYS1 and GYG1) or (GYG2 and GYS1)
   MetaNetX MNXR100128

188. Glycogen Synthase (Ggn -> Glygn1) (Muscle_GLGNS1)
   3 Uridine diphosphate glucose + "Primed Glycogenin (Glycogenin-8[1,4-Glc])" → 3 Hydrogen Ion + 3 Uridine 5'-diphosphate + "Glycogen, Structure 1 (Glycogenin-11[1,4-Glc])"  (cytosol)
   Genes: (GYG2 and GYS1) or (GYS2 and GYG1) or (GYS1 and GYG1) or (GYG2 and GYS2)
   MetaNetX MNXR100244

189. "1, 4-Alpha-Glucan Branching Enzyme (Glygn1 -> Glygn2)" (Muscle_GLBRAN)
   "Glycogen, Structure 1 (Glycogenin-11[1,4-Glc])" → "Glycogen, Structure 2 (Glycogenin-1,6-{7[1,4-Glc], 4[1,4-Glc]})"  (cytosol)
   Genes: GBE1
   MetaNetX MNXR100154

190. Glycogen Phosphorylase (Glygn2 -> Dxtrn) (Muscle_GLPASE1)
   3 Phosphate + "Glycogen, Structure 2 (Glycogenin-1,6-{7[1,4-Glc], 4[1,4-Glc]})" → 3 Glucose 1-phosphate + "Phosphorylase-Limit Dextrin (Glycogenin-1,6{4[1,4-Glc], 4[1,4-Glc]})"  (cytosol)
   Genes: PYGB or PYGM or PYGL
   MetaNetX MNXR100265

191. Glycogen Debranching Enzyme (Muscle_GLDBRAN)
   Water + "Phosphorylase-Limit Dextrin (Glycogenin-1,6{4[1,4-Glc], 4[1,4-Glc]})" → D-Glucose + "Glycogen, Structure 3 (Glycogenin-7[1,4-Glc])"  (cytosol)
   Genes: AGL or AGL or AGL or AGL or AGL or AGL
   MetaNetX MNXR100242

192. Glycogen Phosphorylase (Amyls -> Glc-D) (Muscle_GLPASE2)
   7 Water + "Glycogen, Structure 3 (Glycogenin-7[1,4-Glc])" → 7 D-Glucose + Tyr-194 Of Apo-Glycogenin Protein (Primer For Glycogen Synthesis)  (cytosol)
   Genes: PYGB or PYGL or PYGM
   MetaNetX MNXR100266

193. Glycogenin Self-Glucosylation (Skin_GGNG)
   Tyr-194 Of Apo-Glycogenin Protein (Primer For Glycogen Synthesis) + 8 Uridine diphosphate glucose → 8 Hydrogen Ion + 8 Uridine 5'-diphosphate + "Primed Glycogenin (Glycogenin-8[1,4-Glc])"  (cytosol)
   Genes: (GYG2 and GYS2) or (GYS2 and GYG1) or (GYS1 and GYG1) or (GYG2 and GYS1)
   MetaNetX MNXR100128

194. Glycogen Synthase (Ggn -> Glygn1) (Skin_GLGNS1)
   3 Uridine diphosphate glucose + "Primed Glycogenin (Glycogenin-8[1,4-Glc])" → 3 Hydrogen Ion + 3 Uridine 5'-diphosphate + "Glycogen, Structure 1 (Glycogenin-11[1,4-Glc])"  (cytosol)
   Genes: (GYG2 and GYS1) or (GYS2 and GYG1) or (GYS1 and GYG1) or (GYG2 and GYS2)
   MetaNetX MNXR100244

195. "1, 4-Alpha-Glucan Branching Enzyme (Glygn1 -> Glygn2)" (Skin_GLBRAN)
   "Glycogen, Structure 1 (Glycogenin-11[1,4-Glc])" → "Glycogen, Structure 2 (Glycogenin-1,6-{7[1,4-Glc], 4[1,4-Glc]})"  (cytosol)
   Genes: GBE1
   MetaNetX MNXR100154

196. Glycogen Phosphorylase (Glygn2 -> Dxtrn) (Skin_GLPASE1)
   3 Phosphate + "Glycogen, Structure 2 (Glycogenin-1,6-{7[1,4-Glc], 4[1,4-Glc]})" → 3 Glucose 1-phosphate + "Phosphorylase-Limit Dextrin (Glycogenin-1,6{4[1,4-Glc], 4[1,4-Glc]})"  (cytosol)
   Genes: PYGB or PYGM or PYGL
   MetaNetX MNXR100265

197. Glycogen Debranching Enzyme (Skin_GLDBRAN)
   Water + "Phosphorylase-Limit Dextrin (Glycogenin-1,6{4[1,4-Glc], 4[1,4-Glc]})" → D-Glucose + "Glycogen, Structure 3 (Glycogenin-7[1,4-Glc])"  (cytosol)
   Genes: AGL or AGL or AGL or AGL or AGL or AGL
   MetaNetX MNXR100242

198. Glycogen Phosphorylase (Amyls -> Glc-D) (Skin_GLPASE2)
   7 Water + "Glycogen, Structure 3 (Glycogenin-7[1,4-Glc])" → 7 D-Glucose + Tyr-194 Of Apo-Glycogenin Protein (Primer For Glycogen Synthesis)  (cytosol)
   Genes: PYGB or PYGL or PYGM
   MetaNetX MNXR100266

199. Glycogenin Self-Glucosylation (Adipocytes_GGNG)
   Tyr-194 Of Apo-Glycogenin Protein (Primer For Glycogen Synthesis) + 8 Uridine diphosphate glucose → 8 Hydrogen Ion + 8 Uridine 5'-diphosphate + "Primed Glycogenin (Glycogenin-8[1,4-Glc])"  (cytosol)
   Genes: (GYG2 and GYS2) or (GYS2 and GYG1) or (GYS1 and GYG1) or (GYG2 and GYS1)
   MetaNetX MNXR100128

200. Glycogen Synthase (Ggn -> Glygn1) (Adipocytes_GLGNS1)
   3 Uridine diphosphate glucose + "Primed Glycogenin (Glycogenin-8[1,4-Glc])" → 3 Hydrogen Ion + 3 Uridine 5'-diphosphate + "Glycogen, Structure 1 (Glycogenin-11[1,4-Glc])"  (cytosol)
   Genes: (GYG2 and GYS1) or (GYS2 and GYG1) or (GYS1 and GYG1) or (GYG2 and GYS2)
   MetaNetX MNXR100244

201. "1, 4-Alpha-Glucan Branching Enzyme (Glygn1 -> Glygn2)" (Adipocytes_GLBRAN)
   "Glycogen, Structure 1 (Glycogenin-11[1,4-Glc])" → "Glycogen, Structure 2 (Glycogenin-1,6-{7[1,4-Glc], 4[1,4-Glc]})"  (cytosol)
   Genes: GBE1
   MetaNetX MNXR100154

202. Glycogen Phosphorylase (Glygn2 -> Dxtrn) (Adipocytes_GLPASE1)
   3 Phosphate + "Glycogen, Structure 2 (Glycogenin-1,6-{7[1,4-Glc], 4[1,4-Glc]})" → 3 Glucose 1-phosphate + "Phosphorylase-Limit Dextrin (Glycogenin-1,6{4[1,4-Glc], 4[1,4-Glc]})"  (cytosol)
   Genes: PYGB or PYGM or PYGL
   MetaNetX MNXR100265

203. Glycogen Debranching Enzyme (Adipocytes_GLDBRAN)
   Water + "Phosphorylase-Limit Dextrin (Glycogenin-1,6{4[1,4-Glc], 4[1,4-Glc]})" → D-Glucose + "Glycogen, Structure 3 (Glycogenin-7[1,4-Glc])"  (cytosol)
   Genes: AGL or AGL or AGL or AGL or AGL or AGL
   MetaNetX MNXR100242

204. Glycogen Phosphorylase (Amyls -> Glc-D) (Adipocytes_GLPASE2)
   7 Water + "Glycogen, Structure 3 (Glycogenin-7[1,4-Glc])" → 7 D-Glucose + Tyr-194 Of Apo-Glycogenin Protein (Primer For Glycogen Synthesis)  (cytosol)
   Genes: PYGB or PYGL or PYGM
   MetaNetX MNXR100266

205. Glycogenin Self-Glucosylation (Retina_GGNG)
   Tyr-194 Of Apo-Glycogenin Protein (Primer For Glycogen Synthesis) + 8 Uridine diphosphate glucose → 8 Hydrogen Ion + 8 Uridine 5'-diphosphate + "Primed Glycogenin (Glycogenin-8[1,4-Glc])"  (cytosol)
   Genes: (GYG2 and GYS2) or (GYS2 and GYG1) or (GYS1 and GYG1) or (GYG2 and GYS1)
   MetaNetX MNXR100128

206. Glycogen Synthase (Ggn -> Glygn1) (Retina_GLGNS1)
   3 Uridine diphosphate glucose + "Primed Glycogenin (Glycogenin-8[1,4-Glc])" → 3 Hydrogen Ion + 3 Uridine 5'-diphosphate + "Glycogen, Structure 1 (Glycogenin-11[1,4-Glc])"  (cytosol)
   Genes: (GYG2 and GYS1) or (GYS2 and GYG1) or (GYS1 and GYG1) or (GYG2 and GYS2)
   MetaNetX MNXR100244

207. "1, 4-Alpha-Glucan Branching Enzyme (Glygn1 -> Glygn2)" (Retina_GLBRAN)
   "Glycogen, Structure 1 (Glycogenin-11[1,4-Glc])" → "Glycogen, Structure 2 (Glycogenin-1,6-{7[1,4-Glc], 4[1,4-Glc]})"  (cytosol)
   Genes: GBE1
   MetaNetX MNXR100154

208. Glycogen Phosphorylase (Glygn2 -> Dxtrn) (Retina_GLPASE1)
   3 Phosphate + "Glycogen, Structure 2 (Glycogenin-1,6-{7[1,4-Glc], 4[1,4-Glc]})" → 3 Glucose 1-phosphate + "Phosphorylase-Limit Dextrin (Glycogenin-1,6{4[1,4-Glc], 4[1,4-Glc]})"  (cytosol)
   Genes: PYGB or PYGM or PYGL
   MetaNetX MNXR100265

209. Glycogen Debranching Enzyme (Retina_GLDBRAN)
   Water + "Phosphorylase-Limit Dextrin (Glycogenin-1,6{4[1,4-Glc], 4[1,4-Glc]})" → D-Glucose + "Glycogen, Structure 3 (Glycogenin-7[1,4-Glc])"  (cytosol)
   Genes: AGL or AGL or AGL or AGL or AGL or AGL
   MetaNetX MNXR100242

210. Glycogen Phosphorylase (Amyls -> Glc-D) (Retina_GLPASE2)
   7 Water + "Glycogen, Structure 3 (Glycogenin-7[1,4-Glc])" → 7 D-Glucose + Tyr-194 Of Apo-Glycogenin Protein (Primer For Glycogen Synthesis)  (cytosol)
   Genes: PYGB or PYGL or PYGM
   MetaNetX MNXR100266

211. Glycogenin Self-Glucosylation (Heart_GGNG)
   Tyr-194 Of Apo-Glycogenin Protein (Primer For Glycogen Synthesis) + 8 Uridine diphosphate glucose → 8 Hydrogen Ion + 8 Uridine 5'-diphosphate + "Primed Glycogenin (Glycogenin-8[1,4-Glc])"  (cytosol)
   Genes: (GYG2 and GYS2) or (GYS2 and GYG1) or (GYS1 and GYG1) or (GYG2 and GYS1)
   MetaNetX MNXR100128

212. Glycogen Synthase (Ggn -> Glygn1) (Heart_GLGNS1)
   3 Uridine diphosphate glucose + "Primed Glycogenin (Glycogenin-8[1,4-Glc])" → 3 Hydrogen Ion + 3 Uridine 5'-diphosphate + "Glycogen, Structure 1 (Glycogenin-11[1,4-Glc])"  (cytosol)
   Genes: (GYG2 and GYS1) or (GYS2 and GYG1) or (GYS1 and GYG1) or (GYG2 and GYS2)
   MetaNetX MNXR100244

213. "1, 4-Alpha-Glucan Branching Enzyme (Glygn1 -> Glygn2)" (Heart_GLBRAN)
   "Glycogen, Structure 1 (Glycogenin-11[1,4-Glc])" → "Glycogen, Structure 2 (Glycogenin-1,6-{7[1,4-Glc], 4[1,4-Glc]})"  (cytosol)
   Genes: GBE1
   MetaNetX MNXR100154

214. Glycogen Phosphorylase (Glygn2 -> Dxtrn) (Heart_GLPASE1)
   3 Phosphate + "Glycogen, Structure 2 (Glycogenin-1,6-{7[1,4-Glc], 4[1,4-Glc]})" → 3 Glucose 1-phosphate + "Phosphorylase-Limit Dextrin (Glycogenin-1,6{4[1,4-Glc], 4[1,4-Glc]})"  (cytosol)
   Genes: PYGB or PYGM or PYGL
   MetaNetX MNXR100265

215. Glycogen Debranching Enzyme (Heart_GLDBRAN)
   Water + "Phosphorylase-Limit Dextrin (Glycogenin-1,6{4[1,4-Glc], 4[1,4-Glc]})" → D-Glucose + "Glycogen, Structure 3 (Glycogenin-7[1,4-Glc])"  (cytosol)
   Genes: AGL or AGL or AGL or AGL or AGL or AGL
   MetaNetX MNXR100242

216. Glycogen Phosphorylase (Amyls -> Glc-D) (Heart_GLPASE2)
   7 Water + "Glycogen, Structure 3 (Glycogenin-7[1,4-Glc])" → 7 D-Glucose + Tyr-194 Of Apo-Glycogenin Protein (Primer For Glycogen Synthesis)  (cytosol)
   Genes: PYGB or PYGL or PYGM
   MetaNetX MNXR100266

217. Glycogenin Self-Glucosylation (Scord_GGNG)
   Tyr-194 Of Apo-Glycogenin Protein (Primer For Glycogen Synthesis) + 8 Uridine diphosphate glucose → 8 Hydrogen Ion + 8 Uridine 5'-diphosphate + "Primed Glycogenin (Glycogenin-8[1,4-Glc])"  (cytosol)
   Genes: (GYG2 and GYS2) or (GYS2 and GYG1) or (GYS1 and GYG1) or (GYG2 and GYS1)
   MetaNetX MNXR100128

218. Glycogen Synthase (Ggn -> Glygn1) (Scord_GLGNS1)
   3 Uridine diphosphate glucose + "Primed Glycogenin (Glycogenin-8[1,4-Glc])" → 3 Hydrogen Ion + 3 Uridine 5'-diphosphate + "Glycogen, Structure 1 (Glycogenin-11[1,4-Glc])"  (cytosol)
   Genes: (GYG2 and GYS1) or (GYS2 and GYG1) or (GYS1 and GYG1) or (GYG2 and GYS2)
   MetaNetX MNXR100244

219. "1, 4-Alpha-Glucan Branching Enzyme (Glygn1 -> Glygn2)" (Scord_GLBRAN)
   "Glycogen, Structure 1 (Glycogenin-11[1,4-Glc])" → "Glycogen, Structure 2 (Glycogenin-1,6-{7[1,4-Glc], 4[1,4-Glc]})"  (cytosol)
   Genes: GBE1
   MetaNetX MNXR100154

220. Glycogen Phosphorylase (Glygn2 -> Dxtrn) (Scord_GLPASE1)
   3 Phosphate + "Glycogen, Structure 2 (Glycogenin-1,6-{7[1,4-Glc], 4[1,4-Glc]})" → 3 Glucose 1-phosphate + "Phosphorylase-Limit Dextrin (Glycogenin-1,6{4[1,4-Glc], 4[1,4-Glc]})"  (cytosol)
   Genes: PYGB or PYGM or PYGL
   MetaNetX MNXR100265

221. Glycogen Debranching Enzyme (Scord_GLDBRAN)
   Water + "Phosphorylase-Limit Dextrin (Glycogenin-1,6{4[1,4-Glc], 4[1,4-Glc]})" → D-Glucose + "Glycogen, Structure 3 (Glycogenin-7[1,4-Glc])"  (cytosol)
   Genes: AGL or AGL or AGL or AGL or AGL or AGL
   MetaNetX MNXR100242

222. Glycogen Phosphorylase (Amyls -> Glc-D) (Scord_GLPASE2)
   7 Water + "Glycogen, Structure 3 (Glycogenin-7[1,4-Glc])" → 7 D-Glucose + Tyr-194 Of Apo-Glycogenin Protein (Primer For Glycogen Synthesis)  (cytosol)
   Genes: PYGB or PYGL or PYGM
   MetaNetX MNXR100266

223. Glycogenin Self-Glucosylation (Agland_GGNG)
   Tyr-194 Of Apo-Glycogenin Protein (Primer For Glycogen Synthesis) + 8 Uridine diphosphate glucose → 8 Hydrogen Ion + 8 Uridine 5'-diphosphate + "Primed Glycogenin (Glycogenin-8[1,4-Glc])"  (cytosol)
   Genes: (GYG2 and GYS2) or (GYS2 and GYG1) or (GYS1 and GYG1) or (GYG2 and GYS1)
   MetaNetX MNXR100128

224. Glycogen Synthase (Ggn -> Glygn1) (Agland_GLGNS1)
   3 Uridine diphosphate glucose + "Primed Glycogenin (Glycogenin-8[1,4-Glc])" → 3 Hydrogen Ion + 3 Uridine 5'-diphosphate + "Glycogen, Structure 1 (Glycogenin-11[1,4-Glc])"  (cytosol)
   Genes: (GYG2 and GYS1) or (GYS2 and GYG1) or (GYS1 and GYG1) or (GYG2 and GYS2)
   MetaNetX MNXR100244

225. "1, 4-Alpha-Glucan Branching Enzyme (Glygn1 -> Glygn2)" (Agland_GLBRAN)
   "Glycogen, Structure 1 (Glycogenin-11[1,4-Glc])" → "Glycogen, Structure 2 (Glycogenin-1,6-{7[1,4-Glc], 4[1,4-Glc]})"  (cytosol)
   Genes: GBE1
   MetaNetX MNXR100154

226. Glycogen Phosphorylase (Glygn2 -> Dxtrn) (Agland_GLPASE1)
   3 Phosphate + "Glycogen, Structure 2 (Glycogenin-1,6-{7[1,4-Glc], 4[1,4-Glc]})" → 3 Glucose 1-phosphate + "Phosphorylase-Limit Dextrin (Glycogenin-1,6{4[1,4-Glc], 4[1,4-Glc]})"  (cytosol)
   Genes: PYGB or PYGM or PYGL
   MetaNetX MNXR100265

227. Glycogen Debranching Enzyme (Agland_GLDBRAN)
   Water + "Phosphorylase-Limit Dextrin (Glycogenin-1,6{4[1,4-Glc], 4[1,4-Glc]})" → D-Glucose + "Glycogen, Structure 3 (Glycogenin-7[1,4-Glc])"  (cytosol)
   Genes: AGL or AGL or AGL or AGL or AGL or AGL
   MetaNetX MNXR100242